SB2B_base (Unsaif/metabolic_modelling_advancements): Carbohydrates and related molecules
Organism: an organism or community that the file does not name
5 reactions and 3 genes.
The model file names no subsystems; reactions are grouped by the subsystem or pathway that their identifiers have in BiGG, VMH, KEGG or MetaCyc, so a group may be only a fragment of its pathway.

reaction | equation | compartment | EC | gene rule | PMID
FORAMD | H2O + Formamide => Formate + Ammonium | cytosol | 3.5.1.49 | WP_011760631.1 | -
Glyoxalate carboligase | 2 Glyoxylate + H+ => CO2 + 2 Hydroxy 3 oxopropanoate | cytosol | 4.1.1.47 | - | -
2 hydroxy 3 oxopropionate reductase  NAD | (R)-Glycerate + Nicotinamide adenine dinucleotide <=> H+ + Nicotinamide adenine dinucleotide - reduced + 2 Hydroxy 3 oxopropanoate | cytosol | 1.1.1, 1.1.1.60 | WP_011760088.1 | -
Inositol catabolic reactions  lumped | ATP + 2-Inosose => ADP + Dihydroxyacetone phosphate + 2 H+ + Malonate semialdehyde | cytosol | - | - | -
Maltodextrin glucosidase  dextrin | 2 H2O + Dextrin => 2 D-Glucose | cytosol | - | WP_011759776.1 | -